Fructose and mannose metabolism in an organism or community that the file does not name
Subsystem of miCZ_H (jdtibochab/sensitivityAnalysis), a genome-scale metabolic model of an organism or community that the file does not name. It holds 16 reactions and 15 genes.

- ATP + D-Mannose => ADP + H+ + D-Mannose 6-phosphate in the cytoplasm. ATP:D-mannose 6-phosphotransferase (EC 2.7.1.1, 2.7.1.2), encoded by maker_Scaffold_772-augustus-gene-0.100. KEGG R01326. Loos et al. measured cytosolic hexokinase activity in Chlorella fusca. Tomova et al. measured the activity of hexokinase and other glycolytic enzymes in Chlorella pyrenoidosa. Gene homology with C. variabilis and C. reinhardtii was identified. Reaction from C. reinhardtii.
- D-Mannose 6-phosphate <=> beta-D-Fructose 6-phosphate in the cytoplasm. D-mannose-6-phosphate aldose-ketose-isomerase (EC 5.3.1.8), encoded by GL433858.1.123. KEGG R01819. No references. Reaction is assumed to be localized to the cytoplasm based on homology with C. reinhardtii. Gene homology with C. variabilis, C. subellipsoidea, and C. reinhardtii was identified. Reaction from C. reinhardtii.
- ATP + beta-D-Fructose 6-phosphate => ADP + D-Fructose 2,6-bisphosphate + H+ in the cytoplasm. ATP:D-fructose-6-phosphate 2-phosphotransferase (EC 2.7.1.105), encoded by maker_Scaffold_484-snap-gene-0.42. KEGG R02732. Furumoto et al. characterized two isozymes of bifunctional 6-phosphofructo-2-kinase/fructose-2,6-bisphosphate 2-phosphatase in plant species Arabidopsis thaliana, and described it as "ubiquitous" in eukaryotic organsims. Gene homology with C. variabilis, C. subellipsoidea, and C. reinhardtii was identified. Subcellular prediction methods indicated the presence of the protein in the cytoplasm. Reaction from C. reinhardtii.
- D-Fructose 2,6-bisphosphate + H2O => beta-D-Fructose 6-phosphate + Phosphate in the cytoplasm. D-Fructose-2,6-bisphosphate 2-phosphohydrolase (EC 3.1.3.46), encoded by maker_Scaffold_484-snap-gene-0.42. KEGG R02731. Furumoto et al. characterized two isozymes of bifunctional 6-phosphofructo-2-kinase/fructose-2,6-bisphosphate 2-phosphatase in plant species Arabidopsis thaliana, and described it as "ubiquitous" in eukaryotic organsims. Gene homology with C. variabilis, C. subellipsoidea, and C. reinhardtii was identified. Subcellular prediction methods indicated the presence of the protein in the cytoplasm. Reaction from C. reinhardtii.
- D-Mannose 6-phosphate <=> D-mannose 1-phosphate in the cytoplasm. D-Mannose 6-phosphate 1,6-phosphomutase (EC 5.4.2.8), encoded by genemark_Scaffold_198-abinit-gene-0.37. KEGG R01818. Oesterhalt et al. studied and proposed a reaction mechanism for phosphomannomutase in plants, focusing on the red alga Galdieria sulphuraria, and also in spinach and yeast. Reaction is assumed to be localized to the cytoplasm based on sucellular localization prediction methods and homology with C. reinhardtii. Gene homology with C. variabilis, C. subellipsoidea, and C. reinhardtii was identified. Reaction from C. reinhardtii.
- GTP + H+ + D-mannose 1-phosphate => GDP-D-mannose + Diphosphate in the cytoplasm. GTP:alpha-D-mannose-1-phosphate guanylyltransferase (EC 2.7.7.13), encoded by genemark_Scaffold_1008-abinit-gene-0.11. KEGG R00885. No references. Reaction is assumed to be localized to the cytoplasm based on sucellular localization prediction methods and homology with C. reinhardtii. Gene homology with C. variabilis, C. subellipsoidea, and C. reinhardtii was identified. Reaction from C. reinhardtii.
- ATP + D-Mannose => ADP + H+ + D-Mannose 6-phosphate in the chloroplast. ATP:D-mannose 6-phosphotransferase, chloroplast (EC 2.7.1.1, 2.7.1.2), encoded by maker_Scaffold_772-augustus-gene-0.100. KEGG R01326. Loos et al. measured cytosolic hexokinase activity in Chlorella fusca. Tomova et al. measured the activity of hexokinase and other glycolytic enzymes in Chlorella pyrenoidosa. Gene homology with C. variabilis and C. reinhardtii was identified. Reaction from C. reinhardtii.
- beta-D-Fructose 1,6-bisphosphate + H2O => beta-D-Fructose 6-phosphate + Phosphate in the cytoplasm. beta-D-Fructose 1,6-bisphosphate 1-phosphohydrolase (EC 3.1.3.11, 3.1.3.37), encoded by maker_Scaffold_992-augustus-gene-0.143. KEGG R04780. Grotjohann et al. find to isozymes of fructose 1,6-bisphosphatase in Chlorella kessleri which they assume to be cytosolic and chloroplastic based on literature data. Gene homology with C. variabilis, C. reinhardtii, and several other organisms was identified. Subcellular prediction methods and BLASTp results confirm a chloroplastic and cytosolic isozyme.
- beta-D-Fructose 1,6-bisphosphate + H2O => beta-D-Fructose 6-phosphate + Phosphate in the chloroplast. beta-D-Fructose 1,6-bisphosphate 1-phosphohydrolase, chloroplast (EC 3.1.3.11, 3.1.3.37), encoded by maker_Scaffold_657-augustus-gene-0.60. KEGG R04780. Grotjohann et al. find to isozymes of fructose 1,6-bisphosphatase in Chlorella kessleri which they assume to be cytosolic and chloroplastic based on literature data. Gene homology with C. variabilis, C. reinhardtii, and several other organisms was identified. Subcellular prediction methods and BLASTp results confirm a chloroplastic and cytosolic isozyme.
- beta-D-fructose 2-phosphate + H2O => beta-D-fructose + Phosphate in the chloroplast. D-Fructose 2-phosphate phosphatase (EC 3.1.3.-), no gene assigned. KEGG R00872.
- ATP + beta-D-fructose => ADP + D-fructose 1-phosphate + H+ in the chloroplast. ATP:D-fructose 1-phosphotransferase (EC 2.7.1.3), encoded by maker_Scaffold_363-snap-gene-0.184. KEGG R00866. No references. Reaction is assumed to be localized to the chloroplast based on subcellular localization prediction methods and homology with C. reinhardtii. Gene homology with C. variabilis, C. subellipsoidea, and C. reinhardtii was identified. Reaction from C. reinhardtii.
- D-fructose 1-phosphate <=> Dihydroxyacetone phosphate + D-Glyceraldehyde in the chloroplast. D-Fructose 1-phosphate D-glyceraldehyde-3-phosphate-lyase (EC 4.1.2.13), encoded by (genemark_Scaffold_470-abinit-gene-0.19) or (maker_Scaffold_1691-augustus-gene-0.8) or (maker_Scaffold_225-augustus-gene-0.192) or (maker_Scaffold_708-augustus-gene-0.104). KEGG R02568. Willard et al. identified two types of fructose bisphosphate aldolase in Chlorella pyrenoidosa, most likely corresponding to the chloroplast and cytosolic isozymes: one was expressed in light environments, the other was expressed in dark environments. The D-fructose 1-phosphate D-glyceraldehyde-3-phosphate-lyase reaction of fructose-bisphosphate aldolase was assumed to be localized to the chloroplast only based on homology with the iRC1080 model. Gene homology with C. variabilis and C. reinhardtii was identified. Reaction from C. reinhardtii.
- alpha-D-glucose <=> beta-D-fructose in the chloroplast. alpha-D-Glucose aldose-ketose-isomerase (EC 5.3.1.5), encoded by genemark_Scaffold_37-abinit-gene-0.8. KEGG R00878. No references. Reaction is assumed to be localized to the chloroplast based on subcellular localization prediction methods and homology with C. reinhardtii. Gene homology with C. variabilis, C. subellipsoidea, and C. reinhardtii was identified. Reaction from C. reinhardtii.
- D-Mannose <=> beta-D-fructose in the chloroplast. D-mannose aldose-ketose-isomerase (EC 5.3.1.7), no gene assigned. KEGG R00877.
- NADP+ + D-Sorbitol <=> alpha-D-glucose + H+ + NADPH in the chloroplast. D-Glucitol:NADP+ 1-oxidoreductase (EC 1.1.1.21), encoded by maker_Scaffold_719-augustus-gene-0.114. KEGG R01787. No references. Reaction is assumed to be localized to the chloroplast based on sucellular localization prediction methods and homology with C. reinhardtii. Gene homology with C. variabilis, C. subellipsoidea, and C. reinhardtii was identified. Reaction from C. reinhardtii.
- NAD+ + D-Sorbitol => beta-D-fructose + H+ + NADH in the chloroplast. D-glucitol:NAD+ 2-oxidoreductase (EC 1.1.1.14, 1.1.1.15), encoded by maker_Scaffold_368-snap-gene-0.44. KEGG R00875. Willard et al. identified two types of fructose bisphosphate aldolase in Chlorella pyrenoidosa, most likely corresponding to the chloroplast and cytosolic isozymes: one was expressed in light environments, the other was expressed in dark environments. The D-fructose 1-phosphate D-glyceraldehyde-3-phosphate-lyase reaction of fructose-bisphosphate aldolase was assumed to be localized to the chloroplast only based on homology with the iRC1080 model. Gene homology with C. variabilis and C. reinhardtii was identified. Reaction from C. reinhardtii.

Genes: maker_Scaffold_363-snap-gene-0.184, genemark_Scaffold_37-abinit-gene-0.8, maker_Scaffold_772-augustus-gene-0.100, maker_Scaffold_992-augustus-gene-0.143, maker_Scaffold_657-augustus-gene-0.60, maker_Scaffold_484-snap-gene-0.42, genemark_Scaffold_470-abinit-gene-0.19, maker_Scaffold_1691-augustus-gene-0.8, maker_Scaffold_225-augustus-gene-0.192, maker_Scaffold_708-augustus-gene-0.104, genemark_Scaffold_1008-abinit-gene-0.11, GL433858.1.123, genemark_Scaffold_198-abinit-gene-0.37, maker_Scaffold_719-augustus-gene-0.114, maker_Scaffold_368-snap-gene-0.44